bg11-EX_photon_e478.046-treatment_6h_39Context_Model (extrevaro/e-merlin): Nitrogen metabolism
Organism: an organism or community that the file does not name
5 reactions and 5 genes.
The model file names no subsystems; reactions are grouped by the subsystem or pathway that their identifiers have in BiGG, VMH, KEGG or MetaCyc, so a group may be only a fragment of its pathway.

1. Carbamate kinase (CBMKr), EC 2.7.2.2
   ATP C10H12N5O13P3 + CO2 + Ammonium => ADP C10H12N5O10P2 + 2 H+ + Carbamoyl phosphate  (cytosol)
   Genes: SGL_RS18255

2. Glycine cleavage system, cytosol (GLYCL_2), EC 1.4.4.2, 1.8.1.4, 2.1.2.10
   NADH + CO2 + Ammonium + 5,10-Methylenetetrahydrofolate => NAD+ + 5,6,7,8-Tetrahydrofolate + Glycine  (cytosol)
   Genes: SGL_RS12745

3. L-glutamate ferredoxin oxidoreductase (GLMS_syn), EC 1.4.7.1
   2 H+ + 2-Oxoglutarate + 2 Reduced ferredoxin + L-Glutamine => 2 L-Glutamate + 2 Oxidized ferredoxin  (cytosol)
   Genes: SGL_RS17380

4. Ferredoxin-nitrate reductase (NAR_syn), EC 1.7.7.2
   2 H+ + 2 Reduced ferredoxin + Nitrate => H2O + 2 Oxidized ferredoxin + Nitrite  (cytosol)
   Genes: SGL_RS06575

5. Ferredoxin-Nitrite Reductase (NOR_syn), EC 1.7.7.1
   8 H+ + 6 Reduced ferredoxin + Nitrite => 2 H2O + Ammonium + 6 Oxidized ferredoxin  (cytosol)
   Genes: SGL_RS14775